AGORA2 Escherichia coli 4 0967: Ascorbate and aldarate metabolism
Organism: Escherichia coli 4 0967
8 reactions and 9 genes.

1. 2-Dehydro-3-deoxy-L-arabinonate hydro-lyase, EC 4.2.1.43
   2-Dehydro-3-deoxy-L-pentonate -> 2,5-Dioxopentanoate + H2O  (cytosol)
   Genes: WP_000048190.1 or EC40967_RS01265
   MetaNetX MNXR7131

2. L-ascorbate 6-phosphate lactonase, EC 3.1.1.-
   L-ascorbate-6-phosphate + H2O -> 3-keto-L-gulonate-6-phosphate + H+  (cytosol)
   Genes: EC40967_RS18465
   MetaNetX MNXR68413

3. galactarate dehydratase, EC 4.2.1.42
   D-Galactarate -> 5-Dehydro-4-deoxy-D-glucarate + H2O  (cytosol)
   Genes: EC40967_RS07305
   MetaNetX MNXR2498

4. 5-dehydro-4-deoxyglucarate aldolase, EC 4.1.2.20
   5-Dehydro-4-deoxy-D-glucarate -> 2-Hydroxy-3-oxopropanoate + Pyruvate  (cytosol)
   Genes: EC40967_RS07315
   MetaNetX MNXR2674

5. 2-dehydro-3-deoxyglucarate aldolase (EC 4.1.2.20)
   2-Hydroxy-3-oxopropanoate + Pyruvate <-> 2-Dehydro-3-deoxy-D-glucarate  (cytosol)
   Genes: EC40967_RS07315
   MetaNetX MNXR6097

6. glucarate dehydratase, EC 4.2.1.40
   D-glucarate(2-) -> 5-Dehydro-4-deoxy-D-glucarate + H2O  (cytosol)
   Genes: WP_000211758.1 or EC40967_RS14870 or WP_000098239.1
   MetaNetX MNXR2675

7. D-glucarate hydro-lyase, EC 4.2.1.40
   D-glucarate(2-) -> 2-Dehydro-3-deoxy-D-glucarate + H2O  (cytosol)
   Genes: EC40967_RS14870 or WP_000211758.1 or WP_000098239.1
   MetaNetX MNXR17798

8. L-Gulono-1,4-lactone lactonohydrolase
   L-gulono-1,4-lactone + H2O <-> L-gulonate + H+  (cytosol)
   Genes: WP_000635545.1

Genes: WP_000048190.1, EC40967_RS01265, EC40967_RS07315, EC40967_RS18465, EC40967_RS07305, WP_000211758.1, EC40967_RS14870, WP_000098239.1, WP_000635545.1